Pathway: Biosynthesis of secondary metabolites - Sulfobacillus thermotolerans (part 1 of 2)
KEGG pathway sthr01110
Organism: Sulfobacillus thermotolerans (Prokaryotes > Bacteria > Clostridia > Sulfobacillus)
The steps and any description are KEGG's general ones. This genome's genes are matched to them by orthology.
Class: Pathway map

## Histidine biosynthesis, PRPP => histidine (module M00026, complete in this genome)
1. 5-Phospho-alpha-D-ribose 1-diphosphate <=> 1-(5-Phospho-D-ribosyl)-ATP. 1-(5-Phospho-D-ribosyl)-ATP + Diphosphate <=> ATP + 5-Phospho-alpha-D-ribose 1-diphosphate (R01071, EC 2.4.2.17). Catalysed by ATP phosphoribosyltransferase: BXT84_04380; ATP phosphoribosyltransferase regulatory subunit: BXT84_04385.
2. 1-(5-Phospho-D-ribosyl)-ATP <=> Phosphoribosyl-AMP. 1-(5-Phospho-D-ribosyl)-ATP + H2O <=> Phosphoribosyl-AMP + Diphosphate (R04035, EC 3.6.1.31). Catalysed by phosphoribosyl-AMP cyclohydrolase / phosphoribosyl-ATP pyrophosphohydrolase: BXT84_04350.
3. Phosphoribosyl-AMP <=> 5-(5-Phospho-D-ribosylaminoformimino)-1-(5-phosphoribosyl)-imidazole-4-carboxamide. Phosphoribosyl-AMP + H2O <=> 5-(5-Phospho-D-ribosylaminoformimino)-1-(5-phosphoribosyl)-imidazole-4-carboxamide (R04037, EC 3.5.4.19). Catalysed by phosphoribosyl-AMP cyclohydrolase / phosphoribosyl-ATP pyrophosphohydrolase: BXT84_04350.
4. 5-(5-Phospho-D-ribosylaminoformimino)-1-(5-phosphoribosyl)-imidazole-4-carboxamide <=> N-(5'-Phospho-D-1'-ribulosylformimino)-5-amino-1-(5''-phospho-D-ribosyl)-4-imidazolecarboxamide (R04640, EC 5.3.1.16). Catalysed by phosphoribosylformimino-5-aminoimidazole carboxamide ribotide isomerase: BXT84_04095, BXT84_04360.
5. N-(5'-Phospho-D-1'-ribulosylformimino)-5-amino-1-(5''-phospho-D-ribosyl)-4-imidazolecarboxamide <=> D-erythro-1-(Imidazol-4-yl)glycerol 3-phosphate. N-(5'-Phospho-D-1'-ribulosylformimino)-5-amino-1-(5''-phospho-D-ribosyl)-4-imidazolecarboxamide + L-Glutamine <=> D-erythro-1-(Imidazol-4-yl)glycerol 3-phosphate + 1-(5'-Phosphoribosyl)-5-amino-4-imidazolecarboxamide + L-Glutamate (R04558, EC 4.3.2.10). Catalysed by imidazole glycerol-phosphate synthase subunit HisF: BXT84_04355; imidazole glycerol-phosphate synthase subunit HisH: BXT84_04365.
6. D-erythro-1-(Imidazol-4-yl)glycerol 3-phosphate <=> 3-(Imidazol-4-yl)-2-oxopropyl phosphate. D-erythro-1-(Imidazol-4-yl)glycerol 3-phosphate <=> 3-(Imidazol-4-yl)-2-oxopropyl phosphate + H2O (R03457, EC 4.2.1.19). Catalysed by imidazoleglycerol-phosphate dehydratase: hisB (BXT84_04370).
7. 3-(Imidazol-4-yl)-2-oxopropyl phosphate <=> L-Histidinol phosphate. L-Histidinol phosphate + 2-Oxoglutarate <=> 3-(Imidazol-4-yl)-2-oxopropyl phosphate + L-Glutamate (R03243, EC 2.6.1.9). Catalysed by histidinol-phosphate aminotransferase: BXT84_04390, BXT84_10415.
8. L-Histidinol phosphate <=> L-Histidinol. L-Histidinol phosphate + H2O <=> L-Histidinol + Orthophosphate (R03013, EC 3.1.3.15). Catalysed by histidinol-phosphatase (PHP family): BXT84_04720.
9. L-Histidinol <=> L-Histidinal. L-Histidinol + NAD+ <=> L-Histidinal + NADH + H+ (R03012, EC 1.1.1.23). Catalysed by histidinol dehydrogenase: BXT84_04375.
10. L-Histidinal <=> L-Histidine. L-Histidinal + H2O + NAD+ <=> L-Histidine + NADH + H+ (R01163, EC 1.1.1.23). Catalysed by histidinol dehydrogenase: BXT84_04375.

## Riboflavin biosynthesis, plants and bacteria, GTP => riboflavin/FMN/FAD (module M00125, complete in this genome)
1. GTP <=> 2,5-Diamino-6-(5-phospho-D-ribosylamino)pyrimidin-4(3H)-one. GTP + 4 H2O <=> Formate + 2,5-Diamino-6-(5-phospho-D-ribosylamino)pyrimidin-4(3H)-one + 2 Orthophosphate (R00425, EC 3.5.4.25). Catalysed by 3,4-dihydroxy 2-butanone 4-phosphate synthase / GTP cyclohydrolase II: BXT84_01860.
2. 2,5-Diamino-6-(5-phospho-D-ribosylamino)pyrimidin-4(3H)-one <=> 5-Amino-6-(5'-phosphoribosylamino)uracil. 2,5-Diamino-6-(5-phospho-D-ribosylamino)pyrimidin-4(3H)-one + H2O <=> 5-Amino-6-(5'-phosphoribosylamino)uracil + Ammonia (R03459, EC 3.5.4.26). Catalysed by diaminohydroxyphosphoribosylaminopyrimidine deaminase / 5-amino-6-(5-phosphoribosylamino)uracil reductase: BXT84_01870.
3. 5-Amino-6-(5'-phosphoribosylamino)uracil <=> 5-Amino-6-(5'-phospho-D-ribitylamino)uracil. 5-Amino-6-(5'-phospho-D-ribitylamino)uracil + NADP+ <=> 5-Amino-6-(5'-phosphoribosylamino)uracil + NADPH + H+ (R03458, EC 1.1.1.193). Catalysed by diaminohydroxyphosphoribosylaminopyrimidine deaminase / 5-amino-6-(5-phosphoribosylamino)uracil reductase: BXT84_01870.
4. 5-Amino-6-(5'-phospho-D-ribitylamino)uracil <=> 5-Amino-6-(1-D-ribitylamino)uracil. 5-Amino-6-(5'-phospho-D-ribitylamino)uracil + H2O <=> 5-Amino-6-(1-D-ribitylamino)uracil + Orthophosphate (R07280, EC 3.1.3.104). Catalysed by FMN hydrolase / 5-amino-6-(5-phospho-D-ribitylamino)uracil phosphatase: BXT84_01655.
5. New starting compound: D-Ribulose 5-phosphate <=> L-3,4-Dihydroxybutan-2-one 4-phosphate. D-Ribulose 5-phosphate <=> L-3,4-Dihydroxybutan-2-one 4-phosphate + Formate (R07281, EC 4.1.99.12). Catalysed by 3,4-dihydroxy 2-butanone 4-phosphate synthase / GTP cyclohydrolase II: BXT84_01860.
6. 5-Amino-6-(1-D-ribitylamino)uracil + L-3,4-Dihydroxybutan-2-one 4-phosphate <=> 6,7-Dimethyl-8-(D-ribityl)lumazine. 5-Amino-6-(1-D-ribitylamino)uracil + L-3,4-Dihydroxybutan-2-one 4-phosphate <=> 6,7-Dimethyl-8-(D-ribityl)lumazine + 2 H2O + Orthophosphate (R04457, EC 2.5.1.78). Catalysed by 6,7-dimethyl-8-ribityllumazine synthase: BXT84_01855.
7. 6,7-Dimethyl-8-(D-ribityl)lumazine <=> Riboflavin. 2 6,7-Dimethyl-8-(D-ribityl)lumazine <=> Riboflavin + 5-Amino-6-(1-D-ribitylamino)uracil (R00066, EC 2.5.1.9). Catalysed by riboflavin synthase: BXT84_01865.
8. Riboflavin <=> FMN. ATP + Riboflavin <=> ADP + FMN (R00549, EC 2.7.1.26). Catalysed by riboflavin kinase / FMN adenylyltransferase: BXT84_06925.
9. FMN <=> FAD. ATP + FMN <=> Diphosphate + FAD (R00161, EC 2.7.7.2). Catalysed by riboflavin kinase / FMN adenylyltransferase: BXT84_06925.

## Lysine biosynthesis, DAP aminotransferase pathway, aspartate => lysine (module M00527, complete in this genome)
1. L-Aspartate <=> 4-Phospho-L-aspartate. ATP + L-Aspartate <=> ADP + 4-Phospho-L-aspartate (R00480, EC 2.7.2.4). Catalysed by aspartate kinase: BXT84_01660, BXT84_06985.
2. 4-Phospho-L-aspartate <=> L-Aspartate 4-semialdehyde. L-Aspartate 4-semialdehyde + Orthophosphate + NADP+ <=> 4-Phospho-L-aspartate + NADPH + H+ (R02291, EC 1.2.1.11). Catalysed by aspartate-semialdehyde dehydrogenase: BXT84_06980.
3. L-Aspartate 4-semialdehyde <=> (2S,4S)-4-Hydroxy-2,3,4,5-tetrahydrodipicolinate. L-Aspartate 4-semialdehyde + Pyruvate <=> (2S,4S)-4-Hydroxy-2,3,4,5-tetrahydrodipicolinate + H2O (R10147, EC 4.3.3.7). Catalysed by 4-hydroxy-tetrahydrodipicolinate synthase: BXT84_04565, BXT84_06990, BXT84_13340.
4. (2S,4S)-4-Hydroxy-2,3,4,5-tetrahydrodipicolinate <=> 2,3,4,5-Tetrahydrodipicolinate. 2,3,4,5-Tetrahydrodipicolinate + NAD+ + H2O <=> (2S,4S)-4-Hydroxy-2,3,4,5-tetrahydrodipicolinate + NADH + H+ (R04198, EC 1.17.1.8). Catalysed by 4-hydroxy-tetrahydrodipicolinate reductase: BXT84_05400. Alternatively: 2,3,4,5-Tetrahydrodipicolinate + NADP+ + H2O <=> (2S,4S)-4-Hydroxy-2,3,4,5-tetrahydrodipicolinate + NADPH + H+ (R04199, EC 1.17.1.8). Catalysed by 4-hydroxy-tetrahydrodipicolinate reductase: BXT84_05400.
5. 2,3,4,5-Tetrahydrodipicolinate <=> LL-2,6-Diaminoheptanedioate. LL-2,6-Diaminoheptanedioate + 2-Oxoglutarate <=> 2,3,4,5-Tetrahydrodipicolinate + L-Glutamate + H2O (R07613, EC 2.6.1.83). Catalysed by LL-diaminopimelate aminotransferase: BXT84_04560.
6. LL-2,6-Diaminoheptanedioate <=> meso-2,6-Diaminoheptanedioate (R02735, EC 5.1.1.7). Catalysed by diaminopimelate epimerase: BXT84_11360.
7. meso-2,6-Diaminoheptanedioate <=> L-Lysine. meso-2,6-Diaminoheptanedioate <=> L-Lysine + CO2 (R00451, EC 4.1.1.20). Catalysed by diaminopimelate decarboxylase: BXT84_06480.

## Tryptophan biosynthesis, chorismate => tryptophan (module M00023, complete in this genome)
1. Chorismate <=> Anthranilate. Chorismate + Ammonia <=> Anthranilate + Pyruvate + H2O (R00985, EC 4.1.3.27). Catalysed by anthranilate synthase component I: BXT84_11460; anthranilate synthase component II: BXT84_11465. Alternatively: Chorismate + L-Glutamine <=> Anthranilate + Pyruvate + L-Glutamate (R00986, EC 4.1.3.27). Catalysed by anthranilate synthase component I: BXT84_11460; anthranilate synthase component II: BXT84_11465.
2. Anthranilate <=> N-(5-Phospho-D-ribosyl)anthranilate. N-(5-Phospho-D-ribosyl)anthranilate + Diphosphate <=> Anthranilate + 5-Phospho-alpha-D-ribose 1-diphosphate (R01073, EC 2.4.2.18). Catalysed by anthranilate phosphoribosyltransferase: BXT84_11470.
3. N-(5-Phospho-D-ribosyl)anthranilate <=> 1-(2-Carboxyphenylamino)-1-deoxy-D-ribulose 5-phosphate (R03509, EC 5.3.1.24). Catalysed by phosphoribosylanthranilate isomerase: BXT84_11480.
4. 1-(2-Carboxyphenylamino)-1-deoxy-D-ribulose 5-phosphate <=> Indoleglycerol phosphate. 1-(2-Carboxyphenylamino)-1-deoxy-D-ribulose 5-phosphate <=> Indoleglycerol phosphate + CO2 + H2O (R03508, EC 4.1.1.48). Catalysed by indole-3-glycerol phosphate synthase: BXT84_11475.
5. Indoleglycerol phosphate <=> L-Tryptophan. L-Serine + Indoleglycerol phosphate <=> L-Tryptophan + D-Glyceraldehyde 3-phosphate + H2O (R02722, EC 4.2.1.20). Catalysed by tryptophan synthase alpha chain: BXT84_11490; tryptophan synthase beta chain: BXT84_11485.

## Threonine biosynthesis, aspartate => homoserine => threonine (module M00018, complete in this genome)
1. L-Aspartate <=> 4-Phospho-L-aspartate. Reaction R00480 (BXT84_01660, BXT84_06985), as in step 1 of module M00527.
2. 4-Phospho-L-aspartate <=> L-Aspartate 4-semialdehyde. Reaction R02291 (BXT84_06980), as in step 2 of module M00527.
3. L-Aspartate 4-semialdehyde <=> L-Homoserine. L-Homoserine + NAD+ <=> L-Aspartate 4-semialdehyde + NADH + H+ (R01773, EC 1.1.1.3). Catalysed by homoserine dehydrogenase: BXT84_04450. Alternatively: L-Homoserine + NADP+ <=> L-Aspartate 4-semialdehyde + NADPH + H+ (R01775, EC 1.1.1.3). Catalysed by homoserine dehydrogenase: BXT84_04450.
4. L-Homoserine <=> O-Phospho-L-homoserine. ATP + L-Homoserine <=> ADP + O-Phospho-L-homoserine (R01771, EC 2.7.1.39). Catalysed by homoserine kinase: BXT84_12050.
5. O-Phospho-L-homoserine <=> L-Threonine. O-Phospho-L-homoserine + H2O <=> L-Threonine + Orthophosphate (R01466, EC 4.2.3.1). Catalysed by threonine synthase: BXT84_12055.

## Pantothenate biosynthesis, valine/L-aspartate => pantothenate (module M00119, complete in this genome)
1. L-Valine <=> 3-Methyl-2-oxobutanoic acid. L-Valine + 2-Oxoglutarate <=> 3-Methyl-2-oxobutanoic acid + L-Glutamate (R01214, EC 2.6.1.42). Catalysed by branched-chain amino acid aminotransferase: BXT84_09785, BXT84_12140.
2. 3-Methyl-2-oxobutanoic acid <=> 2-Dehydropantoate. 5,10-Methylenetetrahydrofolate + 3-Methyl-2-oxobutanoic acid + H2O <=> Tetrahydrofolate + 2-Dehydropantoate (R01226, EC 2.1.2.11). Catalysed by 3-methyl-2-oxobutanoate hydroxymethyltransferase: BXT84_09615.
3. 2-Dehydropantoate <=> (R)-Pantoate. (R)-Pantoate + NADP+ <=> 2-Dehydropantoate + NADPH + H+ (R02472, EC 1.1.1.169). Catalysed by 2-dehydropantoate 2-reductase: BXT84_09610.
4. New starting compound: L-Aspartate <=> beta-Alanine. L-Aspartate <=> beta-Alanine + CO2 (R00489, EC 4.1.1.11, 4.1.1.15). Catalysed by aspartate 1-decarboxylase: BXT84_05105; glutamate decarboxylase: BXT84_07045.
5. (R)-Pantoate + beta-Alanine <=> Pantothenate. ATP + (R)-Pantoate + beta-Alanine <=> AMP + Diphosphate + Pantothenate (R02473, EC 6.3.2.1). Catalysed by pantoate--beta-alanine ligase: BXT84_06535.

## Leucine biosynthesis, 2-oxoisovalerate => 2-oxoisocaproate (module M00432, complete in this genome)
1. 3-Methyl-2-oxobutanoic acid + Acetyl-CoA <=> alpha-Isopropylmalate. alpha-Isopropylmalate + CoA <=> Acetyl-CoA + 3-Methyl-2-oxobutanoic acid + H2O (R01213, EC 2.3.3.13). Catalysed by 2-isopropylmalate synthase: BXT84_06230, BXT84_09770.
2. alpha-Isopropylmalate <=> (2R,3S)-3-Isopropylmalate. alpha-Isopropylmalate <=> 2-Isopropylmaleate + H2O (R03968, EC 4.2.1.33). Catalysed by 3-isopropylmalate/(R)-2-methylmalate dehydratase large subunit: BXT84_08425; 3-isopropylmalate/(R)-2-methylmalate dehydratase small subunit: BXT84_08420. Then: (2R,3S)-3-Isopropylmalate <=> 2-Isopropylmaleate + H2O (R04001, EC 4.2.1.33). Catalysed by 3-isopropylmalate/(R)-2-methylmalate dehydratase large subunit: BXT84_08425; 3-isopropylmalate/(R)-2-methylmalate dehydratase small subunit: BXT84_08420.
3. (2R,3S)-3-Isopropylmalate => 4-Methyl-2-oxopentanoate. (2R,3S)-3-Isopropylmalate + NAD+ <=> (2S)-2-Isopropyl-3-oxosuccinate + NADH + H+ (R04426, EC 1.1.1.85). Catalysed by 3-isopropylmalate dehydrogenase: BXT84_09775. Then: 4-Methyl-2-oxopentanoate + CO2 <=> (2S)-2-Isopropyl-3-oxosuccinate (R01652). Non-enzymatic.

## dTDP-L-Rha biosynthesis, Glc-1P => dTDP-L-Rha (module M00793, complete in this genome)
1. D-Glucose 1-phosphate <=> dTDP-glucose. dTTP + D-Glucose 1-phosphate <=> Diphosphate + dTDP-glucose (R02328, EC 2.7.7.24). Catalysed by glucose-1-phosphate thymidylyltransferase: BXT84_05450.
2. dTDP-glucose <=> dTDP-4-oxo-6-deoxy-D-glucose. dTDP-glucose <=> dTDP-4-oxo-6-deoxy-D-glucose + H2O (R06513, EC 4.2.1.46). Catalysed by dTDP-glucose 4,6-dehydratase: BXT84_05460.
3. dTDP-4-oxo-6-deoxy-D-glucose <=> dTDP-4-dehydro-beta-L-rhamnose (R06514, EC 5.1.3.13). Catalysed by dTDP-4-dehydrorhamnose 3,5-epimerase: BXT84_05455.
4. dTDP-4-dehydro-beta-L-rhamnose <=> dTDP-L-rhamnose. dTDP-L-rhamnose + NADP+ <=> dTDP-4-dehydro-beta-L-rhamnose + NADPH + H+ (R02777, EC 1.1.1.133). Catalysed by dTDP-4-dehydrorhamnose reductase: BXT84_14760.

## Cysteine biosynthesis, serine => cysteine (module M00021, complete in this genome)
1. L-Serine <=> O-Acetyl-L-serine. L-Serine + Acetyl-CoA <=> O-Acetyl-L-serine + CoA (R00586, EC 2.3.1.30). Catalysed by serine O-acetyltransferase: BXT84_04265.
2. O-Acetyl-L-serine + Hydrogen sulfide <=> L-Cysteine. O-Acetyl-L-serine + Hydrogen sulfide <=> L-Cysteine + Acetate (R00897, EC 2.5.1.47). Catalysed by cysteine synthase: BXT84_05405, BXT84_09210.

## Valine/isoleucine biosynthesis, pyruvate => valine / 2-oxobutanoate => isoleucine (module M00019, partly present)
1. Pyruvate <=> (S)-2-Acetolactate. (S)-2-Acetolactate + CO2 <=> 2 Pyruvate (R00226, EC 2.2.1.6). Catalysed by acetolactate synthase I/II/III large subunit: BXT84_09780.
2. (S)-2-Acetolactate <=> 3-Hydroxy-3-methyl-2-oxobutanoic acid (R05071, EC 1.1.1.86). Catalysed by ketol-acid reductoisomerase: BXT84_09765.
3. 3-Hydroxy-3-methyl-2-oxobutanoic acid <=> (R)-2,3-Dihydroxy-3-methylbutanoate. (R)-2,3-Dihydroxy-3-methylbutanoate + NADP+ <=> 3-Hydroxy-3-methyl-2-oxobutanoic acid + NADPH + H+ (R04440, EC 1.1.1.86). Catalysed by ketol-acid reductoisomerase: BXT84_09765.
- Alternative to steps 2-3: (S)-2-Acetolactate => (R)-2,3-Dihydroxy-3-methylbutanoate. (R)-2,3-Dihydroxy-3-methylbutanoate + NADP+ <=> (S)-2-Acetolactate + NADPH + H+ (R04439, EC 1.1.1.86). Catalysed by ketol-acid reductoisomerase: BXT84_09765.
4. (R)-2,3-Dihydroxy-3-methylbutanoate <=> 3-Methyl-2-oxobutanoic acid. (R)-2,3-Dihydroxy-3-methylbutanoate <=> 3-Methyl-2-oxobutanoic acid + H2O (R04441, EC 4.2.1.9). Catalysed by dihydroxy-acid dehydratase: BXT84_05240.
5. 3-Methyl-2-oxobutanoic acid <=> L-Valine. Reaction R01214 (BXT84_09785, BXT84_12140), as in step 1 of module M00119.
6. New starting compound: 2-Oxobutanoate <=> (S)-2-Aceto-2-hydroxybutanoate. Pyruvate + 2-Oxobutanoate <=> (S)-2-Aceto-2-hydroxybutanoate + CO2 (R08648, EC 2.2.1.6). Catalysed by acetolactate synthase I/II/III large subunit: BXT84_09780.
7. (S)-2-Aceto-2-hydroxybutanoate <=> (R)-3-Hydroxy-3-methyl-2-oxopentanoate (R05069, EC 1.1.1.86). Catalysed by ketol-acid reductoisomerase: BXT84_09765.
8. (R)-3-Hydroxy-3-methyl-2-oxopentanoate <=> (R)-2,3-Dihydroxy-3-methylpentanoate. (R)-2,3-Dihydroxy-3-methylpentanoate + NADP+ <=> (R)-3-Hydroxy-3-methyl-2-oxopentanoate + NADPH + H+ (R05068, EC 1.1.1.86). Catalysed by ketol-acid reductoisomerase: BXT84_09765.
9. (R)-2,3-Dihydroxy-3-methylpentanoate <=> (S)-3-Methyl-2-oxopentanoic acid. (R)-2,3-Dihydroxy-3-methylpentanoate <=> (S)-3-Methyl-2-oxopentanoic acid + H2O (R05070, EC 4.2.1.9). Catalysed by dihydroxy-acid dehydratase: BXT84_05240.
10. (S)-3-Methyl-2-oxopentanoic acid <=> L-Isoleucine. L-Isoleucine + 2-Oxoglutarate <=> (S)-3-Methyl-2-oxopentanoic acid + L-Glutamate (R02199, EC 2.6.1.42). Catalysed by branched-chain amino acid aminotransferase: BXT84_09785, BXT84_12140.

## Heme biosynthesis, plants and bacteria, glutamate => heme (module M00121, partly present)
1. L-Glutamate <=> L-Glutamyl-tRNA(Glu). tRNA(Glu) + L-Glutamate + ATP <=> L-Glutamyl-tRNA(Glu) + Diphosphate + AMP (R05578, EC 6.1.1.17). Catalysed by glutamyl-tRNA synthetase: BXT84_01105.
2. L-Glutamyl-tRNA(Glu) <=> (S)-4-Amino-5-oxopentanoate. L-Glutamyl-tRNA(Glu) + NADPH + H+ <=> (S)-4-Amino-5-oxopentanoate + tRNA(Glu) + NADP+ (R04109, EC 1.2.1.70). Catalysed by glutamyl-tRNA reductase: BXT84_09925.
3. (S)-4-Amino-5-oxopentanoate <=> 5-Aminolevulinate. 5-Aminolevulinate <=> (S)-4-Amino-5-oxopentanoate (R02272, EC 5.4.3.8). Catalysed by glutamate-1-semialdehyde 2,1-aminomutase: BXT84_01555, BXT84_04980.
4. 5-Aminolevulinate <=> Porphobilinogen. 2 5-Aminolevulinate <=> Porphobilinogen + 2 H2O (R00036, EC 4.2.1.24). Catalysed by porphobilinogen synthase: BXT84_09945.
5. Porphobilinogen <=> Hydroxymethylbilane. 4 Porphobilinogen + H2O <=> Hydroxymethylbilane + 4 Ammonia (R00084, EC 2.5.1.61). Catalysed by hydroxymethylbilane synthase: BXT84_09935.
6. Hydroxymethylbilane <=> Uroporphyrinogen III. Hydroxymethylbilane <=> Uroporphyrinogen III + H2O (R03165, EC 4.2.1.75). Catalysed by uroporphyrinogen III methyltransferase / synthase: BXT84_09940.
7. Uroporphyrinogen III <=> Coproporphyrinogen III. Uroporphyrinogen III <=> Coproporphyrinogen III + 4 CO2 (R03197, EC 4.1.1.37). Catalysed by uroporphyrinogen decarboxylase: BXT84_04800.
8. Coproporphyrinogen III <=> Protoporphyrinogen IX. Reaction R03220 or R06895. No gene is listed for this step.
9. Protoporphyrinogen IX <=> Protoporphyrin. Protoporphyrinogen IX + 3 Oxygen <=> Protoporphyrin + 3 Hydrogen peroxide (R03222, EC 1.3.3.4). Catalysed by protoporphyrinogen/coproporphyrinogen III oxidase: BXT84_04810.
10. Protoporphyrin <=> Heme. Protoporphyrin + Fe2+ <=> Heme + 2 H+ (R00310, EC 4.98.1.1). Catalysed by protoporphyrin/coproporphyrin ferrochelatase: BXT84_04805.

## Menaquinone biosynthesis, chorismate (+ polyprenyl-PP) => menaquinol (module M00116, partly present)
1. Chorismate <=> Isochorismate (R01717, EC 5.4.4.2). Catalysed by menaquinone-specific isochorismate synthase: BXT84_09755.
2. Isochorismate <=> 2-Succinyl-5-enolpyruvyl-6-hydroxy-3-cyclohexene-1-carboxylate. Isochorismate + 2-Oxoglutarate <=> 2-Succinyl-5-enolpyruvyl-6-hydroxy-3-cyclohexene-1-carboxylate + CO2 (R08165, EC 2.2.1.9). Catalysed by 2-succinyl-5-enolpyruvyl-6-hydroxy-3-cyclohexene-1-carboxylate synthase: BXT84_09750.
3. 2-Succinyl-5-enolpyruvyl-6-hydroxy-3-cyclohexene-1-carboxylate <=> (1R,6R)-6-Hydroxy-2-succinylcyclohexa-2,4-diene-1-carboxylate. 2-Succinyl-5-enolpyruvyl-6-hydroxy-3-cyclohexene-1-carboxylate <=> (1R,6R)-6-Hydroxy-2-succinylcyclohexa-2,4-diene-1-carboxylate + Pyruvate (R08166, EC 4.2.99.20). Catalysed by 2-succinyl-6-hydroxy-2,4-cyclohexadiene-1-carboxylate synthase: BXT84_09745.
4. (1R,6R)-6-Hydroxy-2-succinylcyclohexa-2,4-diene-1-carboxylate <=> 2-Succinylbenzoate. 2-Succinylbenzoate + H2O <=> (1R,6R)-6-Hydroxy-2-succinylcyclohexa-2,4-diene-1-carboxylate (R04031, EC 4.2.1.113). Catalysed by o-succinylbenzoate synthase: BXT84_02870.
5. 2-Succinylbenzoate <=> 2-Succinylbenzoyl-CoA. ATP + 2-Succinylbenzoate + CoA <=> AMP + Diphosphate + 2-Succinylbenzoyl-CoA (R04030, EC 6.2.1.26). Catalysed by o-succinylbenzoate---CoA ligase: BXT84_09735.
6. 2-Succinylbenzoyl-CoA <=> 1,4-Dihydroxy-2-naphthoyl-CoA. 2-Succinylbenzoyl-CoA <=> 1,4-Dihydroxy-2-naphthoyl-CoA + H2O (R07263, EC 4.1.3.36). Catalysed by naphthoate synthase: BXT84_09740.
7. 1,4-Dihydroxy-2-naphthoyl-CoA <=> 1,4-Dihydroxy-2-naphthoate. Reaction R07262. No gene is listed for this step.
8. 1,4-Dihydroxy-2-naphthoate + all-trans-Polyprenyl diphosphate <=> Demethylmenaquinol. all-trans-Polyprenyl diphosphate + 1,4-Dihydroxy-2-naphthoate <=> Demethylmenaquinol + Diphosphate + CO2 (R10757, EC 2.5.1.74). Catalysed by 1,4-dihydroxy-2-naphthoate polyprenyltransferase: BXT84_09730.
9. Demethylmenaquinol <=> Menaquinol. Demethylmenaquinol + S-Adenosyl-L-methionine <=> Menaquinol + S-Adenosyl-L-homocysteine (R09736, EC 2.1.1.163). Catalysed by demethylmenaquinone methyltransferase / 2-methoxy-6-polyprenyl-1,4-benzoquinol methylase: BXT84_09355.

## C5 isoprenoid biosynthesis, non-mevalonate pathway (module M00096, partly present)
1. D-Glyceraldehyde 3-phosphate + Pyruvate <=> 1-Deoxy-D-xylulose 5-phosphate. Pyruvate + D-Glyceraldehyde 3-phosphate <=> 1-Deoxy-D-xylulose 5-phosphate + CO2 (R05636, EC 2.2.1.7). Catalysed by 1-deoxy-D-xylulose-5-phosphate synthase: BXT84_05865.
2. 1-Deoxy-D-xylulose 5-phosphate <=> 2-C-Methyl-D-erythritol 4-phosphate. 2-C-Methyl-D-erythritol 4-phosphate + NADP+ <=> 1-Deoxy-D-xylulose 5-phosphate + NADPH + H+ (R05688, EC 1.1.1.267). Catalysed by 1-deoxy-D-xylulose-5-phosphate reductoisomerase: BXT84_06855.
3. 2-C-Methyl-D-erythritol 4-phosphate <=> 4-(Cytidine 5'-diphospho)-2-C-methyl-D-erythritol. 2-C-Methyl-D-erythritol 4-phosphate + CTP <=> 4-(Cytidine 5'-diphospho)-2-C-methyl-D-erythritol + Diphosphate (R05633, EC 2.7.7.60). Catalysed by 2-C-methyl-D-erythritol 4-phosphate cytidylyltransferase: BXT84_02160.
4. 4-(Cytidine 5'-diphospho)-2-C-methyl-D-erythritol <=> 2-Phospho-4-(cytidine 5'-diphospho)-2-C-methyl-D-erythritol. 4-(Cytidine 5'-diphospho)-2-C-methyl-D-erythritol + ATP <=> 2-Phospho-4-(cytidine 5'-diphospho)-2-C-methyl-D-erythritol + ADP (R05634, EC 2.7.1.148). Catalysed by 4-diphosphocytidyl-2-C-methyl-D-erythritol kinase: BXT84_01490.
5. 2-Phospho-4-(cytidine 5'-diphospho)-2-C-methyl-D-erythritol <=> 2-C-Methyl-D-erythritol 2,4-cyclodiphosphate. 2-Phospho-4-(cytidine 5'-diphospho)-2-C-methyl-D-erythritol <=> 2-C-Methyl-D-erythritol 2,4-cyclodiphosphate + CMP (R05637, EC 4.6.1.12). Catalysed by 2-C-methyl-D-erythritol 2,4-cyclodiphosphate synthase: BXT84_02165.
6. 2-C-Methyl-D-erythritol 2,4-cyclodiphosphate <=> 1-Hydroxy-2-methyl-2-butenyl 4-diphosphate. 2-C-Methyl-D-erythritol 2,4-cyclodiphosphate + 2 Reduced ferredoxin <=> 1-Hydroxy-2-methyl-2-butenyl 4-diphosphate + H2O + 2 Oxidized ferredoxin (R08689, EC 1.17.7.1). Catalysed by (E)-4-hydroxy-3-methylbut-2-enyl-diphosphate synthase: BXT84_06865. Alternatively: 1-Hydroxy-2-methyl-2-butenyl 4-diphosphate + H2O + Oxidized flavodoxin <=> 2-C-Methyl-D-erythritol 2,4-cyclodiphosphate + Reduced flavodoxin (R10859, EC 1.17.7.3). Catalysed by (E)-4-hydroxy-3-methylbut-2-enyl-diphosphate synthase: BXT84_06865.
7. 1-Hydroxy-2-methyl-2-butenyl 4-diphosphate <=> Isopentenyl diphosphate. 1-Hydroxy-2-methyl-2-butenyl 4-diphosphate + 2 Reduced ferredoxin + 2 H+ <=> Isopentenyl diphosphate + 2 Oxidized ferredoxin + H2O (R05884, EC 1.17.7.4). Catalysed by 4-hydroxy-3-methylbut-2-en-1-yl diphosphate reductase: BXT84_08130.
8. Isopentenyl diphosphate <=> Dimethylallyl diphosphate. Reaction R01123. No gene is listed for this step.

## Siroheme biosynthesis, glutamyl-tRNA => siroheme (module M00846, partly present)
1. L-Glutamyl-tRNA(Glu) <=> (S)-4-Amino-5-oxopentanoate. Reaction R04109 (BXT84_09925), as in step 2 of module M00121.
2. (S)-4-Amino-5-oxopentanoate <=> 5-Aminolevulinate. Reaction R02272 (BXT84_01555, BXT84_04980), as in step 3 of module M00121.
3. 5-Aminolevulinate <=> Porphobilinogen. Reaction R00036 (BXT84_09945), as in step 4 of module M00121.
4. Porphobilinogen <=> Hydroxymethylbilane. Reaction R00084 (BXT84_09935), as in step 5 of module M00121.
5. Hydroxymethylbilane <=> Uroporphyrinogen III. Reaction R03165 (BXT84_09940), as in step 6 of module M00121.
6. Uroporphyrinogen III <=> Precorrin 2. 2 S-Adenosyl-L-methionine + Uroporphyrinogen III <=> 2 S-Adenosyl-L-homocysteine + Precorrin 2 (R03194, EC 2.1.1.107). Catalysed by uroporphyrinogen III methyltransferase / synthase: BXT84_09940.
7. Precorrin 2 <=> Sirohydrochlorin. Precorrin 2 + NAD+ <=> Sirohydrochlorin + NADH + H+ (R03947, EC 1.3.1.76). Catalysed by precorrin-2 dehydrogenase: BXT84_08865.
8. Sirohydrochlorin <=> Siroheme. Reaction R02864. No gene is listed for this step.

## Shikimate pathway, phosphoenolpyruvate + erythrose-4P => chorismate (module M00022, partly present)
1. Phosphoenolpyruvate + D-Erythrose 4-phosphate <=> 2-Dehydro-3-deoxy-D-arabino-heptonate 7-phosphate. Phosphoenolpyruvate + D-Erythrose 4-phosphate + H2O <=> 2-Dehydro-3-deoxy-D-arabino-heptonate 7-phosphate + Orthophosphate (R01826, EC 2.5.1.54). Catalysed by 3-deoxy-7-phosphoheptulonate synthase: BXT84_11495.
2. 2-Dehydro-3-deoxy-D-arabino-heptonate 7-phosphate <=> 3-Dehydroquinate. 2-Dehydro-3-deoxy-D-arabino-heptonate 7-phosphate <=> 3-Dehydroquinate + Orthophosphate (R03083, EC 4.2.3.4). Catalysed by 3-dehydroquinate synthase: BXT84_05735.
3. 3-Dehydroquinate <=> 3-Dehydroshikimate. 3-Dehydroquinate <=> 3-Dehydroshikimate + H2O (R03084, EC 4.2.1.10). Catalysed by 3-dehydroquinate dehydratase II: BXT84_05765.
4. 3-Dehydroshikimate <=> Shikimate. Reaction R02413. No gene is listed for this step.
5. Shikimate <=> Shikimate 3-phosphate. ATP + Shikimate <=> ADP + Shikimate 3-phosphate (R02412, EC 2.7.1.71). Catalysed by shikimate kinase: BXT84_05730.
6. Shikimate 3-phosphate <=> 5-O-(1-Carboxyvinyl)-3-phosphoshikimate. Phosphoenolpyruvate + Shikimate 3-phosphate <=> Orthophosphate + 5-O-(1-Carboxyvinyl)-3-phosphoshikimate (R03460, EC 2.5.1.19). Catalysed by 3-phosphoshikimate 1-carboxyvinyltransferase: BXT84_11505.
7. 5-O-(1-Carboxyvinyl)-3-phosphoshikimate <=> Chorismate. 5-O-(1-Carboxyvinyl)-3-phosphoshikimate <=> Chorismate + Orthophosphate (R01714, EC 4.2.3.5). Catalysed by chorismate synthase: BXT84_05725.

## Glyoxylate cycle (module M00012, partly present)
1. Acetyl-CoA + Oxaloacetate <=> Citrate. Citrate + CoA <=> Acetyl-CoA + H2O + Oxaloacetate (R00351, EC 2.3.3.1, 2.3.3.5). Catalysed by citrate synthase: BXT84_06190, BXT84_11310.
2. Citrate <=> cis-Aconitate. Citrate <=> cis-Aconitate + H2O (R01325, EC 4.2.1.3). Catalysed by aconitate hydratase: BXT84_12440.
3. cis-Aconitate <=> Isocitrate. Isocitrate <=> cis-Aconitate + H2O (R01900, EC 4.2.1.3). Catalysed by aconitate hydratase: BXT84_12440.
4. Isocitrate <=> Glyoxylate. Reaction R00479. No gene is listed for this step.
5. Acetyl-CoA + Glyoxylate <=> (S)-Malate. (S)-Malate + CoA <=> Acetyl-CoA + H2O + Glyoxylate (R00472, EC 2.3.3.9). Catalysed by malate synthase: BXT84_05220.
6. (S)-Malate <=> Oxaloacetate. (S)-Malate + NAD+ <=> Oxaloacetate + NADH + H+ (R00342, EC 1.1.1.37). Catalysed by malate dehydrogenase: BXT84_09900.

## Ornithine-ammonia cycle (module M00978, partly present)
1. Ammonia <=> L-Glutamine. ATP + L-Glutamate + Ammonia <=> ADP + Orthophosphate + L-Glutamine (R00253, EC 6.3.1.2). Catalysed by glutamine synthetase: BXT84_04400, BXT84_04880.
2. L-Glutamine <=> Carbamoyl phosphate. 2 ATP + L-Glutamine + HCO3- + H2O <=> 2 ADP + Orthophosphate + L-Glutamate + Carbamoyl phosphate (R00575, EC 6.3.5.5). Catalysed by carbamoyl-phosphate synthase large subunit: BXT84_11130; carbamoyl-phosphate synthase small subunit: BXT84_11125.
3. Carbamoyl phosphate <=> L-Citrulline. Carbamoyl phosphate + L-Ornithine <=> Orthophosphate + L-Citrulline (R01398, EC 2.1.3.3). Catalysed by ornithine carbamoyltransferase: BXT84_02700.
4. L-Citrulline <=> N-(L-Arginino)succinate. ATP + L-Citrulline + L-Aspartate <=> AMP + Diphosphate + N-(L-Arginino)succinate (R01954, EC 6.3.4.5). Catalysed by argininosuccinate synthase: BXT84_04910.
5. N-(L-Arginino)succinate <=> L-Arginine. N-(L-Arginino)succinate <=> Fumarate + L-Arginine (R01086, EC 4.3.2.1). Catalysed by argininosuccinate lyase: BXT84_04915.
6. L-Arginine <=> CO2 + Ammonia. Reaction R13308. No gene is listed for this step.

## Phenylalanine biosynthesis, chorismate => phenylpyruvate => phenylalanine (module M00024, partly present)
1. Chorismate <=> Prephenate (R01715, EC 5.4.99.5). Catalysed by chorismate mutase: BXT84_06590.
2. Prephenate <=> Phenylpyruvate. Prephenate <=> Phenylpyruvate + H2O + CO2 (R01373, EC 4.2.1.51). Catalysed by prephenate dehydratase: BXT84_09790.
3. Phenylpyruvate <=> L-Phenylalanine. L-Phenylalanine + 2-Oxoglutarate <=> Phenylpyruvate + L-Glutamate (R00694, EC 2.6.1.1, 2.6.1.9). Catalysed by aspartate aminotransferase: BXT84_11220; histidinol-phosphate aminotransferase: BXT84_04390, BXT84_10415.

## C10-C20 isoprenoid biosynthesis, bacteria (module M00364, partly present)
1. Dimethylallyl diphosphate + Isopentenyl diphosphate <=> Geranyl diphosphate. Dimethylallyl diphosphate + Isopentenyl diphosphate <=> Diphosphate + Geranyl diphosphate (R01658, EC 2.5.1.1). Catalysed by geranylgeranyl diphosphate synthase, type II: BXT84_05860.
2. Geranyl diphosphate + Isopentenyl diphosphate <=> trans,trans-Farnesyl diphosphate. Geranyl diphosphate + Isopentenyl diphosphate <=> Diphosphate + trans,trans-Farnesyl diphosphate (R02003, EC 2.5.1.10). Catalysed by geranylgeranyl diphosphate synthase, type II: BXT84_05860.
3. trans,trans-Farnesyl diphosphate + Isopentenyl diphosphate <=> Geranylgeranyl diphosphate. trans,trans-Farnesyl diphosphate + Isopentenyl diphosphate <=> Diphosphate + Geranylgeranyl diphosphate (R02061, EC 2.5.1.29). Catalysed by geranylgeranyl diphosphate synthase, type II: BXT84_05860.

## Further reactions
- 3-Oxo-OPC8-CoA <=> OPC6-CoA. OPC6-CoA + Acetyl-CoA <=> CoA + 3-Oxo-OPC8-CoA (R07891, EC 2.3.1.16). Catalysed by acetyl-CoA acyltransferase: BXT84_07390.
- 3-Oxo-OPC6-CoA <=> OPC4-CoA. OPC4-CoA + Acetyl-CoA <=> CoA + 3-Oxo-OPC6-CoA (R07895, EC 2.3.1.16). Catalysed by acetyl-CoA acyltransferase: BXT84_07390.
- 3-Oxo-OPC4-CoA <=> (+)-7-Isojasmonic acid CoA. (+)-7-Isojasmonic acid CoA + Acetyl-CoA <=> CoA + 3-Oxo-OPC4-CoA (R07899, EC 2.3.1.16). Catalysed by acetyl-CoA acyltransferase: BXT84_07390.
- Acetyl-CoA <=> Acetoacetyl-CoA. 2 Acetyl-CoA <=> CoA + Acetoacetyl-CoA (R00238, EC 2.3.1.16, 2.3.1.9). Catalysed by acetyl-CoA C-acetyltransferase: BXT84_08590; acetyl-CoA acyltransferase: BXT84_07390.
- (S)-3-Hydroxy-3-methylglutaryl-CoA <=> (R)-Mevalonate. (R)-Mevalonate + CoA + 2 NADP+ <=> (S)-3-Hydroxy-3-methylglutaryl-CoA + 2 NADPH + 2 H+ (R02082, EC 1.1.1.34). Catalysed by hydroxymethylglutaryl-CoA reductase (NADPH): BXT84_01365.
- D-Ribulose 1,5-bisphosphate <=> 2-Phosphoglycolate + 3-Phospho-D-glycerate. D-Ribulose 1,5-bisphosphate + Oxygen <=> 3-Phospho-D-glycerate + 2-Phosphoglycolate (R03140, EC 4.1.1.39). Catalysed by ribulose-bisphosphate carboxylase large chain: rbcL (BXT84_05425); ribulose-bisphosphate carboxylase small chain: BXT84_05420.
- Glycolate + Oxygen <=> Glyoxylate + Hydrogen peroxide (R00475, EC 1.1.3.15). Catalysed by glycolate dehydrogenase FAD-linked subunit: BXT84_05210, BXT84_10365, BXT84_12115, BXT84_12210; glycolate dehydrogenase FAD-binding subunit: BXT84_05200; glycolate dehydrogenase iron-sulfur subunit: BXT84_05205.
- Glyoxylate + L-Glutamate <=> 2-Oxoglutarate + Glycine. Glycine + 2-Oxoglutarate <=> Glyoxylate + L-Glutamate (R00372, EC 2.6.1.44). Catalysed by alanine-glyoxylate transaminase / serine-glyoxylate transaminase / serine-pyruvate transaminase: BXT84_08465.
- Glycine <=> L-Serine. 5,10-Methylenetetrahydrofolate + Glycine + H2O <=> Tetrahydrofolate + L-Serine (R00945, EC 2.1.2.1). Catalysed by glycine hydroxymethyltransferase: glyA (BXT84_05760).
- L-Serine + Glyoxylate <=> Hydroxypyruvate + Glycine (R00588, EC 2.6.1.45). Catalysed by alanine-glyoxylate transaminase / serine-glyoxylate transaminase / serine-pyruvate transaminase: BXT84_08465.
- Hydroxypyruvate <=> D-Glycerate. D-Glycerate + NAD+ <=> Hydroxypyruvate + NADH + H+ (R01388, EC 1.1.1.81). Catalysed by glyoxylate/hydroxypyruvate/2-ketogluconate reductase: BXT84_12590.
- Hydroxypyruvate <=> D-Glycerate. D-Glycerate + NADP+ <=> Hydroxypyruvate + NADPH + H+ (R01392, EC 1.1.1.79, 1.1.1.81). Catalysed by glyoxylate/hydroxypyruvate/2-ketogluconate reductase: BXT84_12590.
- Glycine <=> Ammonia. Glycine + Tetrahydrofolate + NAD+ <=> 5,10-Methylenetetrahydrofolate + Ammonia + CO2 + NADH + H+ (R01221, EC 1.4.1.27). Catalysed by glycine cleavage system P protein (glycine dehydrogenase) subunit 1: BXT84_05750; glycine cleavage system P protein (glycine dehydrogenase) subunit 2: BXT84_05755; dihydrolipoyl dehydrogenase: BXT84_00975, BXT84_01035, BXT84_01885, BXT84_13485; glycine cleavage system T protein (aminomethyltransferase): BXT84_05740; glycine cleavage system H protein: BXT84_01290, BXT84_01330, BXT84_05745, BXT84_06310, BXT84_06315, BXT84_07690.
- 2-Methoxy-6-all-trans-polyprenyl-1,4-benzoquinol <=> 5-Methoxy-2-methyl-3-(all-trans-polyprenyl)benzene-1,4-diol. S-Adenosyl-L-methionine + 2-Methoxy-6-all-trans-polyprenyl-1,4-benzoquinol <=> S-Adenosyl-L-homocysteine + 5-Methoxy-2-methyl-3-(all-trans-polyprenyl)benzene-1,4-diol (R09737, EC 2.1.1.201). Catalysed by demethylmenaquinone methyltransferase / 2-methoxy-6-polyprenyl-1,4-benzoquinol methylase: BXT84_09355.
- D-Fructose 6-phosphate <=> D-Mannose 6-phosphate. D-Mannose 6-phosphate <=> D-Fructose 6-phosphate (R00772, EC 5.3.1.8). Catalysed by mannose-6-phosphate isomerase: BXT84_13265.
- D-Mannose 6-phosphate <=> D-Mannose 1-phosphate (R01818, EC 5.4.2.8). Catalysed by phosphomannomutase / phosphoglucomutase: BXT84_13110.
- D-Mannose 1-phosphate <=> GDP-mannose. GTP + D-Mannose 1-phosphate <=> Diphosphate + GDP-mannose (R00885, EC 2.7.7.13). Catalysed by mannose-1-phosphate guanylyltransferase: BXT84_01765.
- Anthraniloyl-CoA <=> 2-Methylquinolin-4-ol. Anthraniloyl-CoA + 2 Malonyl-CoA <=> 2-Methylquinolin-4-ol + 3 CO2 + 3 CoA (R12049, EC 2.3.1.-). Catalysed by acyl carrier protein: BXT84_11725.
- Indoleglycerol phosphate <=> Indole. Indoleglycerol phosphate <=> Indole + D-Glyceraldehyde 3-phosphate (R02340, EC 4.2.1.20). Catalysed by tryptophan synthase alpha chain: BXT84_11490; tryptophan synthase beta chain: BXT84_11485.
- L-Methionine <=> S-Adenosyl-L-methionine. Orthophosphate + Diphosphate + S-Adenosyl-L-methionine <=> ATP + L-Methionine + H2O (R00177, EC 2.5.1.6). Catalysed by S-adenosylmethionine synthetase: BXT84_12950.
- Amylose <=> Starch (R02110, EC 2.4.1.18). Catalysed by 1,4-alpha-glucan branching enzyme: BXT84_11965.
- Fe-coproporphyrin III <=> Heme. Fe-coproporphyrin III + 2 S-Adenosyl-L-methionine <=> Heme + 2 CO2 + 2 5'-Deoxyadenosine + 2 L-Methionine (R12002, EC 1.3.98.6). Catalysed by AdoMet-dependent heme synthase: BXT84_14455.
- Fe-coproporphyrin III <=> Heme. Fe-coproporphyrin III + 2 Hydrogen peroxide <=> Heme + 2 CO2 + 4 H2O (R11522, EC 1.3.98.5). Catalysed by hydrogen peroxide-dependent heme synthase: BXT84_12060.
- L-Arogenate <=> L-Phenylalanine. L-Arogenate <=> L-Phenylalanine + H2O + CO2 (R00691, EC 4.2.1.51). Catalysed by prephenate dehydratase: BXT84_09790.
- trans,trans-Farnesyl diphosphate <=> di-trans,poly-cis-Undecaprenyl diphosphate. trans,trans-Farnesyl diphosphate + 8 Isopentenyl diphosphate <=> di-trans,poly-cis-Undecaprenyl diphosphate + 8 Diphosphate (R06447, EC 2.5.1.31). Catalysed by undecaprenyl diphosphate synthase: BXT84_06840.
- Acyl-carrier protein + Malonyl-CoA <=> Malonyl-[acyl-carrier protein]. Malonyl-CoA + Acyl-carrier protein <=> CoA + Malonyl-[acyl-carrier protein] (R01626, EC 2.3.1.39). Catalysed by [acyl-carrier-protein] S-malonyltransferase: BXT84_11715.
